One subsystem of AGORA2 Sarcina nov ERR2221238, a genome-scale metabolic model of Sarcina nov ERR2221238, version 2.01: 9 reactions and 12 genes.

reaction | equation | compartment | EC | gene rule | PMID
4-amino-5-hydroxymethyl-2-methylpyrimidine synthetase | 5-amino-1-(5-phospho-D-ribosyl)imidazole + Water -> 4-Amino-5-hydroxymethyl-2-methylpyrimidine + glycolaldehyde + 0.5 O2 + hydrogenphosphate | cytosol | - | ERR2221238.contigs.RAST.CDS.3080 | -
hydroxymethylpyrimidine kinase (ATP) | 4-Amino-5-hydroxymethyl-2-methylpyrimidine + ATP -> 4-Amino-2-methyl-5-phosphomethylpyrimidine + ADP + proton | cytosol | 2.7.1.49 | ERR2221238.contigs.RAST.CDS.2000 | -
phosphomethylpyrimidine kinase | 4-Amino-2-methyl-5-phosphomethylpyrimidine + ATP -> 2-Methyl-4-amino-5-hydroxymethylpyrimidine diphosphate + ADP | cytosol | 2.7.4.7 | ERR2221238.contigs.RAST.CDS.2000 | -
thiamine-phosphate diphosphorylase | 2-Methyl-4-amino-5-hydroxymethylpyrimidine diphosphate + 4-Methyl-5-(2-phosphoethyl)-thiazole + proton -> Diphosphate + Thiamin monophosphate | cytosol | 2.5.1.3 | ERR2221238.contigs.RAST.CDS.1996 | -
4-amino-2-methyl-5-phosphomethylpyrimidine synthetase | 5-amino-1-(5-phospho-D-ribosyl)imidazole + Water + Nicotinamide adenine dinucleotide -> 4-Amino-2-methyl-5-phosphomethylpyrimidine + 2 Formate + 3 proton + Nicotinamide adenine dinucleotide - reduced | cytosol | - | - | -
thiazole phosphate synthesis | ATP + L-cysteine + 1-deoxy-D-xylulose 5-phosphate + L-tyrosine -> 4-Hydroxy-benzyl alcohol + 4-Methyl-5-(2-phosphoethyl)-thiazole + L-alanine + AMP + Carbon dioxide + Water + proton + Diphosphate | cytosol | - | unknown gene and (ERR2221238.contigs.RAST.CDS.2616 or ERR2221238.contigs.RAST.CDS.1659 or ERR2221238.contigs.RAST.CDS.1510 or ERR2221238.contigs.RAST.CDS.2029) and unknown gene and ERR2221238.contigs.RAST.CDS.3083 and ERR2221238.contigs.RAST.CDS.3082 and unknown gene | -
Thiamin Pyrophosphokinase (Ec 2.7.6.2) | ATP + Thiamin -> AMP + proton + Thiamine diphosphate | cytosol | 2.7.6.2 | ERR2221238.contigs.RAST.CDS.2813 | -
thiaminase | Water + Thiamin -> 4-Amino-5-hydroxymethyl-2-methylpyrimidine + 4-Methyl-5-(2-hydroxyethyl)-thiazole + proton | cytosol | 3.5.99.2 | ERR2221238.contigs.RAST.CDS.1998 | -
hydroxyethylthiazole kinase | 4-Methyl-5-(2-hydroxyethyl)-thiazole + ATP -> 4-Methyl-5-(2-phosphoethyl)-thiazole + ADP + proton | cytosol | 2.7.1.50 | ERR2221238.contigs.RAST.CDS.1999 | -

Subsystem: Thiamine metabolism